Glyoxylate Metabolism in Escherichia coli str. K-12 substr. MG1655
Subsystem of Escherichia coli str. K-12 substr. MG1655 (brsynth/galaxytools), a genome-scale metabolic model of Escherichia coli str. K-12 substr. MG1655. It holds 5 reactions and 4 genes.

reaction | equation | compartment | EC | gene rule | PMID
Glycerate kinase | ATP + (R)-Glycerate -> 3-Phospho-D-glycerate + ADP + H+ | cytosol | 2.7.1.31 | glxK [b0514] | -
Dehydroglycine Hydratase | Dehydroglycine + H2O + H+ -> Glyoxylate + Ammonium | cytosol | - | none (spontaneous) | -
Glyoxalate carboligase | 2 Glyoxylate + H+ -> 2-Hydroxy-3-oxopropanoate + CO2 | cytosol | 4.1.1.47 | gcl [b0507] | -
Glycolate dehydrogenase (NAD) | Glyoxylate + H+ + NADH -> Glycolate + NAD+ | cytosol | 1.1.1.26, 1.1.1.29, 1.1.1.79 | ghrB [b3553] or ghrA [b1033] | -
Glycolate dehydrogenase (NADP) | Glyoxylate + H+ + NADPH -> Glycolate + NADP+ | cytosol | 1.1.1.79 | ghrA [b1033] or ghrB [b3553] | -

Genes: gcl, ghrB, ghrA, glxK